filtered-Reactions.tbl (DriesClose/Validation-PaRMMoSaHN), a genome-scale metabolic model of an organism or community that the file does not name: subsystems with one or two reactions (part 2 of 3)

avenanthramide biosynthesis
1. L-phenylalanine ammonia-lyase (trans-cinnamate-forming) (rxn00495_c0), EC 4.3.1.23, 4.3.1.25
   L-Phenylalanine => NH3 + (E)-Cinnamate  (cytosol)
   Genes: NOEMGP_14320 or NOEMGP_16815

L-histidine degradation V
1. (S)-Lactate:NAD+ oxidoreductase (rxn00499_c0), EC 1.1.1.27
   NAD + L-Lactate <=> Pyruvate + H+ + NADH  (cytosol)
   Genes: NOEMGP_18285
2. 3-Mercaptolactate:NAD+ oxidoreductase (rxn02228_c0), EC 1.1.1.27
   NAD + 3-Mercaptolactate <=> H+ + NADH + Mercaptopyruvate  (cytosol)
   Genes: NOEMGP_18285

pyruvate fermentation to lactate
1. (S)-Lactate:NAD+ oxidoreductase (rxn00499_c0), EC 1.1.1.27
   NAD + L-Lactate <=> Pyruvate + H+ + NADH  (cytosol)
   Genes: NOEMGP_18285
2. 3-Mercaptolactate:NAD+ oxidoreductase (rxn02228_c0), EC 1.1.1.27
   NAD + 3-Mercaptolactate <=> H+ + NADH + Mercaptopyruvate  (cytosol)
   Genes: NOEMGP_18285

fatty acid biosynthesis initiation (type I)
1. Acetyl-CoA:carbon-dioxide ligase (ADP-forming) (rxn00533_c0), EC 6.4.1.2
   ATP + Acetyl-CoA + H2CO3 => H+ + ADP + Phosphate + Malonyl-CoA  (cytosol)
   Genes: (NOEMGP_03770 or NOEMGP_04045 or NOEMGP_11075) and (NOEMGP_14460 or NOEMGP_18325)

jadomycin biosynthesis
1. Acetyl-CoA:carbon-dioxide ligase (ADP-forming) (rxn00533_c0), EC 6.4.1.2
   ATP + Acetyl-CoA + H2CO3 => H+ + ADP + Phosphate + Malonyl-CoA  (cytosol)
   Genes: (NOEMGP_03770 or NOEMGP_04045 or NOEMGP_11075) and (NOEMGP_14460 or NOEMGP_18325)

chitin degradation I (archaea)
1. D-glucosamine-6-phosphate aminohydrolase (ketol isomerizing) (rxn00552_c0), EC 3.5.99.6, 5.3.1.10
   H2O + D-Glucosamine phosphate => NH3 + D-fructose-6-phosphate  (cytosol)
   Genes: NOEMGP_07645 or NOEMGP_12665
2. D-glucosamine-6-phosphate aminohydrolase (ketol isomerizing) (rxn15061_c0), EC 3.5.99.6, 5.3.1.10
   H2O + D-Glucosamine phosphate => NH3 + 6-O-phosphonato-beta-D-fructofuranose  (cytosol)
   Genes: NOEMGP_07645 or NOEMGP_12665

urea degradation I
1. Urea:carbon-dioxide ligase (ADP-forming) (rxn00560_c0), EC 6.3.4.6, 3.5.1.45
   ATP + H2CO3 + Urea => H+ + ADP + Phosphate + Allophanate  (cytosol)
   Genes: NOEMGP_09380 and NOEMGP_16385
2. Urea carboxylase (rxn12897_c0), EC 6.3.4.6, 3.5.1.45
   CO2 + H2O + ATP + Urea => 2 H+ + ADP + Phosphate + Allophanate  (cytosol)
   Genes: NOEMGP_09380 and NOEMGP_16385

L-cysteine degradation II
1. L-Cysteine hydrogen-sulfide-lyase (deaminating; pyruvate-forming) (rxn00566_c0), EC 4.4.1.1, 4.2.1.15
   H2O + L-Cysteine => Pyruvate + H+ + NH3 + H2S  (cytosol)
   Genes: NOEMGP_01710

nitrate reduction II (assimilatory)
1. nitrite:NAD+ oxidoreductase (rxn00571_c0), EC 1.7.1.1, 1.6.6.1
   H+ + NADH + Nitrate => Nitrite + H2O + NAD  (cytosol)
   Genes: NOEMGP_19180

adipate degradation
1. Succinyl-CoA:acetyl-CoA C-acyltransferase (rxn00598_c0), EC 2.3.1.9, 2.3.1.16
   CoA + 3-Oxoadipyl-CoA => Acetyl-CoA + Succinyl-CoA  (cytosol)
   Genes: NOEMGP_10645 or NOEMGP_14215 or NOEMGP_15040

phenylacetate degradation I (aerobic)
1. Succinyl-CoA:acetyl-CoA C-acyltransferase (rxn00598_c0), EC 2.3.1.9, 2.3.1.16
   CoA + 3-Oxoadipyl-CoA => Acetyl-CoA + Succinyl-CoA  (cytosol)
   Genes: NOEMGP_10645 or NOEMGP_14215 or NOEMGP_15040

benzoyl-CoA degradation I (aerobic)
1. Succinyl-CoA:acetyl-CoA C-acyltransferase (rxn00598_c0), EC 2.3.1.9, 2.3.1.16
   CoA + 3-Oxoadipyl-CoA => Acetyl-CoA + Succinyl-CoA  (cytosol)
   Genes: NOEMGP_10645 or NOEMGP_14215 or NOEMGP_15040

3-oxoadipate degradation
1. Succinyl-CoA:acetyl-CoA C-acyltransferase (rxn00598_c0), EC 2.3.1.9, 2.3.1.16
   CoA + 3-Oxoadipyl-CoA => Acetyl-CoA + Succinyl-CoA  (cytosol)
   Genes: NOEMGP_10645 or NOEMGP_14215 or NOEMGP_15040

4-methylcatechol degradation (ortho cleavage)
1. Succinyl-CoA:acetyl-CoA C-acyltransferase (rxn00598_c0), EC 2.3.1.9, 2.3.1.16
   CoA + 3-Oxoadipyl-CoA => Acetyl-CoA + Succinyl-CoA  (cytosol)
   Genes: NOEMGP_10645 or NOEMGP_14215 or NOEMGP_15040

adipate biosynthesis
1. Succinyl-CoA:acetyl-CoA C-acyltransferase (rxn00598_c0), EC 2.3.1.9, 2.3.1.16
   CoA + 3-Oxoadipyl-CoA => Acetyl-CoA + Succinyl-CoA  (cytosol)
   Genes: NOEMGP_10645 or NOEMGP_14215 or NOEMGP_15040

CDP-diacylglycerol biosynthesis II
1. sn-Glycerol-3-phosphate:NAD+ 2-oxidoreductase (rxn00611_c0), EC 1.1.1.8
   H+ + NADH + Glycerone-phosphate => NAD + Glycerol-3-phosphate  (cytosol)
   Genes: NOEMGP_02185
2. sn-Glycerol-3-phosphate:NADP+ 2-oxidoreductase (rxn00612_c0), EC 1.1.1.94
   H+ + NADPH + Glycerone-phosphate => NADP + Glycerol-3-phosphate  (cytosol)
   Genes: NOEMGP_02185

CDP-diacylglycerol biosynthesis I
1. sn-Glycerol-3-phosphate:NAD+ 2-oxidoreductase (rxn00611_c0), EC 1.1.1.8
   H+ + NADH + Glycerone-phosphate => NAD + Glycerol-3-phosphate  (cytosol)
   Genes: NOEMGP_02185
2. sn-Glycerol-3-phosphate:NADP+ 2-oxidoreductase (rxn00612_c0), EC 1.1.1.94
   H+ + NADPH + Glycerone-phosphate => NADP + Glycerol-3-phosphate  (cytosol)
   Genes: NOEMGP_02185

CDP-diacylglycerol biosynthesis III
1. sn-Glycerol-3-phosphate:NAD+ 2-oxidoreductase (rxn00611_c0), EC 1.1.1.8
   H+ + NADH + Glycerone-phosphate => NAD + Glycerol-3-phosphate  (cytosol)
   Genes: NOEMGP_02185
2. sn-Glycerol-3-phosphate:NADP+ 2-oxidoreductase (rxn00612_c0), EC 1.1.1.94
   H+ + NADPH + Glycerone-phosphate => NADP + Glycerol-3-phosphate  (cytosol)
   Genes: NOEMGP_02185

glycerol-3-phosphate shuttle
1. sn-Glycerol-3-phosphate:NAD+ 2-oxidoreductase (rxn00611_c0), EC 1.1.1.8
   H+ + NADH + Glycerone-phosphate => NAD + Glycerol-3-phosphate  (cytosol)
   Genes: NOEMGP_02185

phosphatidate biosynthesis (yeast)
1. sn-Glycerol-3-phosphate:NAD+ 2-oxidoreductase (rxn00611_c0), EC 1.1.1.8
   H+ + NADH + Glycerone-phosphate => NAD + Glycerol-3-phosphate  (cytosol)
   Genes: NOEMGP_02185

glycerol degradation I
1. ATP:glycerol 3-phosphotransferase (rxn00615_c0), EC 2.7.1.30
   ATP + Glycerol => H+ + ADP + Glycerol-3-phosphate  (cytosol)
   Genes: NOEMGP_10460

beta-alanine degradation II
1. L-Alanine:3-oxopropanoate aminotransferase (rxn00656_c0), EC 2.6.1.18
   L-Alanine + 3-Oxopropanoate <=> Pyruvate + beta-Alanine  (cytosol)
   Genes: NOEMGP_12190
2. L-Alanine:3-oxopropanoate aminotransferase (rxn02925_c0), EC 2.6.1.18
   L-Alanine + 3-Oxo-2-methylpropanoate <=> Pyruvate + L-3-Amino-isobutyrate  (cytosol)
   Genes: NOEMGP_12190

beta-alanine degradation I
1. beta-alanine:2-oxoglutarate aminotransferase (rxn00657_c0), EC 2.6.1.120
   2-Oxoglutarate + beta-Alanine <=> L-Glutamate + 3-Oxopropanoate  (cytosol)
   Genes: NOEMGP_12190

PWY-8120
1. beta-alanine:2-oxoglutarate aminotransferase (rxn00657_c0), EC 2.6.1.120
   2-Oxoglutarate + beta-Alanine <=> L-Glutamate + 3-Oxopropanoate  (cytosol)
   Genes: NOEMGP_12190

CDP-4-dehydro-3,6-dideoxy-D-glucose biosynthesis
1. CTP:alpha-D-glucose-1-phosphate cytidylyltransferase (rxn00702_c0), EC 2.7.7.33
   CTP + Glucose-1-phosphate <=> PPi + CDP-glucose  (cytosol)
   Genes: NOEMGP_16890
2. CDPglucose 4,6-hydro-lyase (rxn01750_c0), EC 4.2.1.45
   CDP-glucose => H2O + CDP-4-dehydro-6-deoxy-D-glucose  (cytosol)
   Genes: NOEMGP_16895

pyrimidine nucleobases salvage I
1. UMP:diphosphate phospho-alpha-D-ribosyltransferase (rxn00711_c0), EC 2.4.2.9
   PRPP + Uracil => H+ + PPi + UMP  (cytosol)
   Genes: NOEMGP_01490

acridone alkaloid biosynthesis
1. chorismate pyruvate-lyase (amino-accepting; anthranilate-forming) (rxn00726_c0), EC 4.1.3.27
   NH3 + Chorismate => Pyruvate + H+ + H2O + Anthranilate  (cytosol)
   Genes: NOEMGP_16625 and NOEMGP_16630
2. Chorismate pyruvate-lyase (amino-accepting) (rxn00727_c0), EC 4.1.3.27
   L-Glutamine + Chorismate => Pyruvate + H+ + L-Glutamate + Anthranilate  (cytosol)
   Genes: NOEMGP_16625 and NOEMGP_16630

4-hydroxy-2(1H)-quinolone biosynthesis
1. chorismate pyruvate-lyase (amino-accepting; anthranilate-forming) (rxn00726_c0), EC 4.1.3.27
   NH3 + Chorismate => Pyruvate + H+ + H2O + Anthranilate  (cytosol)
   Genes: NOEMGP_16625 and NOEMGP_16630
2. Chorismate pyruvate-lyase (amino-accepting) (rxn00727_c0), EC 4.1.3.27
   L-Glutamine + Chorismate => Pyruvate + H+ + L-Glutamate + Anthranilate  (cytosol)
   Genes: NOEMGP_16625 and NOEMGP_16630

glycerol degradation II
1. ATP:glycerone phosphotransferase (rxn00744_c0), EC 2.7.1.29
   ATP + Glycerone => H+ + ADP + Glycerone-phosphate  (cytosol)
   Genes: NOEMGP_14725 or NOEMGP_15750

glycerol degradation V
1. Phosphoenolpyruvate:glycerone phosphotransferase (rxn00745_c0), EC 2.7.1.121
   Phosphoenolpyruvate + Glycerone => Pyruvate + Glycerone-phosphate  (cytosol)
   Genes: NOEMGP_08125

2-deoxy-D-ribose degradation I
1. 2-deoxy-D-ribose-5-phosphate acetaldehyde-lyase (D-glyceraldehyde-3-phosphate-forming) (rxn00784_c0), EC 4.1.2.4
   deoxyribose-5-phosphate <=> Acetaldehyde + Glyceraldehyde3-phosphate  (cytosol)
   Genes: NOEMGP_01000 or NOEMGP_05595

galactitol degradation
1. D-tagatose 1,6-bisphosphate D-glyceraldehyde-3-phosphate-lyase (glycerone-phosphate-forming) (rxn00787_c0), EC 4.1.2.40
   D-Tagatose 1,6-biphosphate <=> Glycerone-phosphate + Glyceraldehyde3-phosphate  (cytosol)
   Genes: NOEMGP_14735

lactose and galactose degradation I
1. D-tagatose 1,6-bisphosphate D-glyceraldehyde-3-phosphate-lyase (glycerone-phosphate-forming) (rxn00787_c0), EC 4.1.2.40
   D-Tagatose 1,6-biphosphate <=> Glycerone-phosphate + Glyceraldehyde3-phosphate  (cytosol)
   Genes: NOEMGP_14735

D-tagatose degradation
1. D-tagatose 1,6-bisphosphate D-glyceraldehyde-3-phosphate-lyase (glycerone-phosphate-forming) (rxn00787_c0), EC 4.1.2.40
   D-Tagatose 1,6-biphosphate <=> Glycerone-phosphate + Glyceraldehyde3-phosphate  (cytosol)
   Genes: NOEMGP_14735

pyrimidine ribonucleosides salvage II
1. Uridine ribohydrolase (rxn00797_c0), EC 3.2.2.3
   H2O + Uridine <=> Uracil + D-Ribose  (cytosol)
   Genes: NOEMGP_18195
2. Uridine ribohydrolase (rxn15118_c0), EC 3.2.2.3
   H2O + Uridine <=> Uracil + beta-D-Ribofuranose  (cytosol)
   Genes: NOEMGP_18195

pyrimidine ribonucleosides salvage III
1. Uridine ribohydrolase (rxn00797_c0), EC 3.2.2.3
   H2O + Uridine <=> Uracil + D-Ribose  (cytosol)
   Genes: NOEMGP_18195
2. Uridine ribohydrolase (rxn15118_c0), EC 3.2.2.3
   H2O + Uridine <=> Uracil + beta-D-Ribofuranose  (cytosol)
   Genes: NOEMGP_18195

nitric oxide biosynthesis II (mammals)
1. L-Citrulline:L-aspartate ligase (AMP-forming) (rxn01434_c0), EC 6.3.4.5
   ATP + L-Aspartate + Citrulline => 2 H+ + AMP + PPi + L-Argininosuccinate  (cytosol)
   Genes: NOEMGP_01100
2. 2-(Nomega-L-arginino)succinate arginine-lyase (fumarate-forming) (rxn00802_c0), EC 4.3.2.1
   L-Argininosuccinate <=> L-Arginine + Fumarate  (cytosol)
   Genes: NOEMGP_01105

canavanine biosynthesis
1. L-Citrulline:L-aspartate ligase (AMP-forming) (rxn01434_c0), EC 6.3.4.5
   ATP + L-Aspartate + Citrulline => 2 H+ + AMP + PPi + L-Argininosuccinate  (cytosol)
   Genes: NOEMGP_01100
2. 2-(Nomega-L-arginino)succinate arginine-lyase (fumarate-forming) (rxn00802_c0), EC 4.3.2.1
   L-Argininosuccinate <=> L-Arginine + Fumarate  (cytosol)
   Genes: NOEMGP_01105

putrescine degradation I
1. putrescine:2-oxoglutarate aminotransferase (rxn00856_c0), EC 2.6.1.82
   2-Oxoglutarate + Putrescine => L-Glutamate + 4-Aminobutanal  (cytosol)
   Genes: NOEMGP_12190
2. rxn05118 (rxn05118_c0), EC 2.6.1.82
   4-Aminobutanal <=> H2O + 1-Pyrroline  (cytosol)
   Genes: NOEMGP_12190

L-lysine degradation I
1. putrescine:2-oxoglutarate aminotransferase (rxn00856_c0), EC 2.6.1.82
   2-Oxoglutarate + Putrescine => L-Glutamate + 4-Aminobutanal  (cytosol)
   Genes: NOEMGP_12190
2. rxn05118 (rxn05118_c0), EC 2.6.1.82
   4-Aminobutanal <=> H2O + 1-Pyrroline  (cytosol)
   Genes: NOEMGP_12190

AC-BUT-COATRANS
1. Butanoyl-CoA:acetate CoA-transferase (rxn00875_c0), EC 2.8.3.1, 2.8.3.8
   Acetate + Butyryl-CoA <=> Acetyl-CoA + Butyrate  (cytosol)
   Genes: NOEMGP_10680

phosphopantothenate biosynthesis I
1. 2-dehydropantoate formaldehyde-lyase (3-methyl-2-oxobutanoate-forming) (rxn00905_c0), EC 2.1.2.11
   3-Methyl-2-oxobutanoate + Formaldehyde => 2-Dehydropantoate  (cytosol)
   Genes: NOEMGP_09015
2. 5,10-Methylenetetrahydrofolate:3-methyl-2-oxobutanoate hydroxymethyltransferase (rxn00912_c0), EC 2.1.2.11
   H2O + 3-Methyl-2-oxobutanoate + 5-10-Methylenetetrahydrofolate <=> Tetrahydrofolate + 2-Dehydropantoate  (cytosol)
   Genes: NOEMGP_09015

phosphopantothenate biosynthesis III (archaebacteria)
1. 2-dehydropantoate formaldehyde-lyase (3-methyl-2-oxobutanoate-forming) (rxn00905_c0), EC 2.1.2.11
   3-Methyl-2-oxobutanoate + Formaldehyde => 2-Dehydropantoate  (cytosol)
   Genes: NOEMGP_09015
2. 5,10-Methylenetetrahydrofolate:3-methyl-2-oxobutanoate hydroxymethyltransferase (rxn00912_c0), EC 2.1.2.11
   H2O + 3-Methyl-2-oxobutanoate + 5-10-Methylenetetrahydrofolate <=> Tetrahydrofolate + 2-Dehydropantoate  (cytosol)
   Genes: NOEMGP_09015

formaldehyde oxidation VII (THF pathway)
1. 5,10-methylenetetrahydrofolate:NADP+ oxidoreductase (rxn00907_c0), EC 1.5.1.5
   NADP + 5-10-Methylenetetrahydrofolate <=> NADPH + 5-10-Methenyltetrahydrofolate  (cytosol)
   Genes: NOEMGP_10090
2. 5,10-Methenyltetrahydrofolate 5-hydrolase(decyclizing) (rxn01211_c0), EC 3.5.4.9
   H2O + 5-10-Methenyltetrahydrofolate <=> H+ + 10-Formyltetrahydrofolate  (cytosol)
   Genes: NOEMGP_10090

aldoxime degradation
1. Nicotinamide amidohydrolase (rxn00938_c0), EC 3.5.1.19
   H2O + Nicotinamide => NH3 + Niacin  (cytosol)
   Genes: NOEMGP_02930

nicotinate degradation III
1. 2,3-Dimethylmalate pyruvate-lyase (rxn00987_c0), EC 4.1.3.32
   2,3-Dimethylmalate <=> Pyruvate + Propionate  (cytosol)
   Genes: NOEMGP_13100
2. (2R,3S)-2,3-dimethylmalate hydro-lyase (dimethylmaleate-forming) (rxn02202_c0), EC 4.2.1.85
   2,3-Dimethylmalate <=> H2O + Dimethylmaleic acid  (cytosol)
   Genes: (NOEMGP_05675 or NOEMGP_08650) and NOEMGP_05680

L-citrulline degradation
1. Carbamoyl-phosphate:L-ornithine carbamoyltransferase (rxn01019_c0), EC 2.1.3.3
   Carbamoylphosphate + Ornithine => H+ + Phosphate + Citrulline  (cytosol)
   Genes: NOEMGP_01130

L-ornithine degradation II (Stickland reaction)
1. Carbamoyl-phosphate:L-ornithine carbamoyltransferase (rxn01019_c0), EC 2.1.3.3
   Carbamoylphosphate + Ornithine => H+ + Phosphate + Citrulline  (cytosol)
   Genes: NOEMGP_01130

ARGDEGRAD-PWY2
1. Carbamoyl-phosphate:L-ornithine carbamoyltransferase (rxn01019_c0), EC 2.1.3.3
   Carbamoylphosphate + Ornithine => H+ + Phosphate + Citrulline  (cytosol)
   Genes: NOEMGP_01130

UDP-beta-L-arabinose biosynthesis I (from UDP-alpha-D-xylose)
1. UDP-L-arabinose 4-epimerase (rxn01075_c0), EC 5.1.3.5
   UDP-L-arabinose <=> UDP-xylose  (cytosol)
   Genes: NOEMGP_01170

photorespiration
1. ATP:(R)-glycerate 3-phosphotransferase (rxn01102_c0), EC 2.7.1.31
   ATP + Glycerate => H+ + ADP + 3-Phosphoglycerate  (cytosol)
   Genes: NOEMGP_14315
2. ATP:(R)-glycerate 2-phosphotransferase (rxn08647_c0), EC 2.7.1.31
   ATP + Glycerate => H+ + ADP + 2-Phospho-D-glycerate  (cytosol)
   Genes: NOEMGP_14315

oxalate degradation II
1. Succinyl-CoA:oxalate CoA-transferase (rxn01136_c0), EC 2.8.3.2
   H+ + Oxalate + Succinyl-CoA <=> Succinate + Oxalyl-CoA  (cytosol)
   Genes: NOEMGP_11080
2. formyl-CoA:oxalate CoA-transferase (rxn05044_c0), EC 2.8.3.16
   Oxalate + Formyl-CoA <=> Formate + Oxalyl-CoA  (cytosol)
   Genes: NOEMGP_11080

oxalate degradation III
1. Succinyl-CoA:oxalate CoA-transferase (rxn01136_c0), EC 2.8.3.2
   H+ + Oxalate + Succinyl-CoA <=> Succinate + Oxalyl-CoA  (cytosol)
   Genes: NOEMGP_11080

myo-inositol degradation I
1. ATP:5-dehydro-2-deoxy-D-gluconate 6-phosphotransferase (rxn03023_c0), EC 2.7.1.92
   ATP + 5-Dehydro-2-deoxy-D-gluconate => H+ + ADP + DKHP  (cytosol)
   Genes: NOEMGP_07950 or NOEMGP_12520
2. 2-Deoxy-5-keto-D-gluconic acid 6-phosphate Dihydroxyacetone phosphate-lyase (rxn01176_c0), EC 4.1.2.29
   DKHP <=> Glycerone-phosphate + 3-Oxopropanoate  (cytosol)
   Genes: NOEMGP_08645

D-arabitol degradation
1. ATP:D-xylulose 5-phosphotransferase (rxn01199_c0), EC 2.7.1.17
   ATP + D-Lyxulose => H+ + ADP + D-Xylulose5-phosphate  (cytosol)
   Genes: NOEMGP_06375 or NOEMGP_14285 or NOEMGP_14805 or NOEMGP_19110 or NOEMGP_22345

xylitol degradation
1. ATP:D-xylulose 5-phosphotransferase (rxn01199_c0), EC 2.7.1.17
   ATP + D-Lyxulose => H+ + ADP + D-Xylulose5-phosphate  (cytosol)
   Genes: NOEMGP_06375 or NOEMGP_14285 or NOEMGP_14805 or NOEMGP_19110 or NOEMGP_22345

D-xylose degradation I
1. ATP:D-xylulose 5-phosphotransferase (rxn01199_c0), EC 2.7.1.17
   ATP + D-Lyxulose => H+ + ADP + D-Xylulose5-phosphate  (cytosol)
   Genes: NOEMGP_06375 or NOEMGP_14285 or NOEMGP_14805 or NOEMGP_19110 or NOEMGP_22345

tetrahydrofolate biosynthesis II
1. 10-Formyltetrahydrofolate:L-glutamate ligase (ADP-forming) (rxn01210_c0), EC 6.3.2.12
   ATP + L-Glutamate + 10-Formyltetrahydrofolate => H+ + ADP + Phosphate + 10-Formyl-THF-L-glutamate  (cytosol)
   Genes: NOEMGP_04745 or NOEMGP_20200
2. 7,8-dihydropteroate:L-glutamate ligase (ADP-forming) (rxn01603_c0), EC 6.3.2.12
   ATP + L-Glutamate + Dihydropteroate => H+ + ADP + Phosphate + Dihydrofolate  (cytosol)
   Genes: NOEMGP_04745 or NOEMGP_20200

tetrahydrofolate salvage from 5,10-methenyltetrahydrofolate
1. 5,10-Methenyltetrahydrofolate 5-hydrolase(decyclizing) (rxn01211_c0), EC 3.5.4.9
   H2O + 5-10-Methenyltetrahydrofolate <=> H+ + 10-Formyltetrahydrofolate  (cytosol)
   Genes: NOEMGP_10090
2. 10-Formyltetrahydrofolate:5'-phosphoribosylglycinamide formyltransferase (rxn03004_c0), EC 2.1.2.2
   10-Formyltetrahydrofolate + GAR <=> H+ + Tetrahydrofolate + N-Formyl-GAR  (cytosol)
   Genes: NOEMGP_05955

4-aminobenzoate biosynthesis
1. chorismate:L-glutamine aminotransferase (rxn01257_c0), EC 2.6.1.85, 6.3.5.8
   L-Glutamine + Chorismate <=> L-Glutamate + ADC  (cytosol)
   Genes: NOEMGP_16625 and NOEMGP_16630

chloramphenicol biosynthesis
1. chorismate:L-glutamine aminotransferase (rxn01257_c0), EC 2.6.1.85, 6.3.5.8
   L-Glutamine + Chorismate <=> L-Glutamate + ADC  (cytosol)
   Genes: NOEMGP_16625 and NOEMGP_16630

3-dimethylallyl-4-hydroxybenzoate biosynthesis
1. Prephenate:NAD+ oxidoreductase(decarboxylating) (rxn01268_c0), EC 1.3.1.12
   NAD + Prephenate => CO2 + NADH + p-hydroxyphenylpyruvate  (cytosol)
   Genes: NOEMGP_00020 or NOEMGP_22630

L-tyrosine biosynthesis II
1. L-arogenate:2-oxoglutarate aminotransferase (rxn01270_c0), EC 2.6.1.78
   Oxaloacetate + Pretyrosine <=> L-Aspartate + Prephenate  (cytosol)
   Genes: NOEMGP_12130 or NOEMGP_18415 or NOEMGP_22015
2. L-arogenate:2-oxoglutarate aminotransferase (rxn05036_c0), EC 2.6.1.79
   2-Oxoglutarate + Pretyrosine <=> L-Glutamate + Prephenate  (cytosol)
   Genes: NOEMGP_12130 or NOEMGP_22015

L-phenylalanine biosynthesis II
1. L-arogenate:2-oxoglutarate aminotransferase (rxn01270_c0), EC 2.6.1.78
   Oxaloacetate + Pretyrosine <=> L-Aspartate + Prephenate  (cytosol)
   Genes: NOEMGP_12130 or NOEMGP_18415 or NOEMGP_22015
2. L-arogenate:2-oxoglutarate aminotransferase (rxn05036_c0), EC 2.6.1.79
   2-Oxoglutarate + Pretyrosine <=> L-Glutamate + Prephenate  (cytosol)
   Genes: NOEMGP_12130 or NOEMGP_22015

L-tyrosine biosynthesis III
1. L-arogenate:2-oxoglutarate aminotransferase (rxn01270_c0), EC 2.6.1.78
   Oxaloacetate + Pretyrosine <=> L-Aspartate + Prephenate  (cytosol)
   Genes: NOEMGP_12130 or NOEMGP_18415 or NOEMGP_22015
2. L-arogenate:2-oxoglutarate aminotransferase (rxn05036_c0), EC 2.6.1.79
   2-Oxoglutarate + Pretyrosine <=> L-Glutamate + Prephenate  (cytosol)
   Genes: NOEMGP_12130 or NOEMGP_22015

D-gluconate degradation
1. ATP:D-Gluconate 6-phosphotransferase (rxn01275_c0), EC 2.7.1.12
   ATP + GLCN => H+ + ADP + 6-Phospho-D-gluconate  (cytosol)
   Genes: NOEMGP_14285 or NOEMGP_19110 or NOEMGP_22345

L-idonate degradation
1. ATP:D-Gluconate 6-phosphotransferase (rxn01275_c0), EC 2.7.1.12
   ATP + GLCN => H+ + ADP + 6-Phospho-D-gluconate  (cytosol)
   Genes: NOEMGP_14285 or NOEMGP_19110 or NOEMGP_22345

sorbitol biosynthesis II
1. ATP:D-Gluconate 6-phosphotransferase (rxn01275_c0), EC 2.7.1.12
   ATP + GLCN => H+ + ADP + 6-Phospho-D-gluconate  (cytosol)
   Genes: NOEMGP_14285 or NOEMGP_19110 or NOEMGP_22345

caffeine degradation III (bacteria, via demethylation)
1. hypoxanthine:NAD+ oxidoreductase (rxn01297_c0), EC 1.17.1.4, 1.1.1.204
   H2O + NAD + HYXN <=> H+ + NADH + XAN  (cytosol)
   Genes: (NOEMGP_00290 or NOEMGP_00745) and NOEMGP_00735
2. xanthine:NAD+ oxidoreductase (rxn01522_c0), EC 1.17.1.4, 1.1.1.204
   H2O + NAD + XAN <=> H+ + NADH + Urate  (cytosol)
   Genes: NOEMGP_00290 or NOEMGP_00745

theophylline degradation
1. hypoxanthine:NAD+ oxidoreductase (rxn01297_c0), EC 1.17.1.4, 1.1.1.204
   H2O + NAD + HYXN <=> H+ + NADH + XAN  (cytosol)
   Genes: (NOEMGP_00290 or NOEMGP_00745) and NOEMGP_00735
2. xanthine:NAD+ oxidoreductase (rxn01522_c0), EC 1.17.1.4, 1.1.1.204
   H2O + NAD + XAN <=> H+ + NADH + Urate  (cytosol)
   Genes: NOEMGP_00290 or NOEMGP_00745

L-methionine biosynthesis I
1. Succinyl-CoA:L-homoserine O-succinyltransferase (rxn01304_c0), EC 2.3.1.46
   Succinyl-CoA + L-Homoserine => CoA + O-Succinyl-L-homoserine  (cytosol)
   Genes: NOEMGP_08045

beta-(1,4)-mannan degradation
1. D-Mannose 6-phosphate 1,6-phosphomutase (rxn01329_c0), EC 5.4.2.8, 2.7.5.7
   D-mannose-6-phosphate <=> D-Mannose1-phosphate  (cytosol)
   Genes: NOEMGP_11010

beta-1,4-D-mannosyl-N-acetyl-D-glucosamine degradation
1. D-Mannose 6-phosphate 1,6-phosphomutase (rxn01329_c0), EC 5.4.2.8, 2.7.5.7
   D-mannose-6-phosphate <=> D-Mannose1-phosphate  (cytosol)
   Genes: NOEMGP_11010

propanoyl CoA degradation I
1. Propanoyl-CoA:carbon-dioxide ligase (ADP-forming) (rxn01355_c0), EC 6.4.1.3
   ATP + H2CO3 + Propionyl-CoA => H+ + ADP + Phosphate + D-methylmalonyl-CoA  (cytosol)
   Genes: NOEMGP_03770 or NOEMGP_04045 or NOEMGP_11075
2. butanoyl-CoA:carbon-dioxide ligase (ADP-forming) (rxn14157_c0), EC 6.4.1.3
   4 H+ + ATP + H2CO3 + Butyryl-CoA => ADP + Phosphate + Ethylmalonyl-CoA  (cytosol)
   Genes: NOEMGP_03770 or NOEMGP_04045 or NOEMGP_11075

pyrimidine ribonucleosides degradation
1. Uridine:phosphate alpha-D-ribosyltransferase (rxn01366_c0), EC 2.4.2.2, 2.4.2.3
   Phosphate + Uridine <=> Uracil + Ribose 1-phosphate  (cytosol)
   Genes: NOEMGP_05580
2. 5-fluorouridine:phosphate alpha-D-ribosyltransferase (rxn11757_c0), EC 2.4.2.2, 2.4.2.3
   Ribose 1-phosphate + 5-FU <=> Phosphate + 5-Fluorouridine  (cytosol)
   Genes: NOEMGP_05580

plasmalogen biosynthesis I (aerobic)
1. CTP:choline-phosphate cytidylyltransferase (rxn01380_c0), EC 2.7.7.15
   CTP + Phosphocholine <=> PPi + CDPcholine  (cytosol)
   Genes: NOEMGP_08630
2. CTP:choline-phosphate cytidylyltransferase (rxn01885_c0), EC 2.7.7.15
   CTP + 2-Trimethylaminoethylphosphonate <=> PPi + CMP-2-trimethylaminoethylphosphonate  (cytosol)
   Genes: NOEMGP_08630

choline biosynthesis III
1. CTP:choline-phosphate cytidylyltransferase (rxn01380_c0), EC 2.7.7.15
   CTP + Phosphocholine <=> PPi + CDPcholine  (cytosol)
   Genes: NOEMGP_08630
2. CTP:choline-phosphate cytidylyltransferase (rxn01885_c0), EC 2.7.7.15
   CTP + 2-Trimethylaminoethylphosphonate <=> PPi + CMP-2-trimethylaminoethylphosphonate  (cytosol)
   Genes: NOEMGP_08630

phosphatidylcholine biosynthesis I
1. CTP:choline-phosphate cytidylyltransferase (rxn01380_c0), EC 2.7.7.15
   CTP + Phosphocholine <=> PPi + CDPcholine  (cytosol)
   Genes: NOEMGP_08630
2. CTP:choline-phosphate cytidylyltransferase (rxn01885_c0), EC 2.7.7.15
   CTP + 2-Trimethylaminoethylphosphonate <=> PPi + CMP-2-trimethylaminoethylphosphonate  (cytosol)
   Genes: NOEMGP_08630

phosphatidylcholine biosynthesis II
1. CTP:choline-phosphate cytidylyltransferase (rxn01380_c0), EC 2.7.7.15
   CTP + Phosphocholine <=> PPi + CDPcholine  (cytosol)
   Genes: NOEMGP_08630
2. CTP:choline-phosphate cytidylyltransferase (rxn01885_c0), EC 2.7.7.15
   CTP + 2-Trimethylaminoethylphosphonate <=> PPi + CMP-2-trimethylaminoethylphosphonate  (cytosol)
   Genes: NOEMGP_08630

type IV lipoteichoic acid biosynthesis (S. pneumoniae)
1. CTP:choline-phosphate cytidylyltransferase (rxn01380_c0), EC 2.7.7.15
   CTP + Phosphocholine <=> PPi + CDPcholine  (cytosol)
   Genes: NOEMGP_08630
2. CTP:choline-phosphate cytidylyltransferase (rxn01885_c0), EC 2.7.7.15
   CTP + 2-Trimethylaminoethylphosphonate <=> PPi + CMP-2-trimethylaminoethylphosphonate  (cytosol)
   Genes: NOEMGP_08630

cell-surface glycoconjugate-linked phosphocholine biosynthesis
1. CTP:choline-phosphate cytidylyltransferase (rxn01380_c0), EC 2.7.7.15
   CTP + Phosphocholine <=> PPi + CDPcholine  (cytosol)
   Genes: NOEMGP_08630
2. CTP:choline-phosphate cytidylyltransferase (rxn01885_c0), EC 2.7.7.15
   CTP + 2-Trimethylaminoethylphosphonate <=> PPi + CMP-2-trimethylaminoethylphosphonate  (cytosol)
   Genes: NOEMGP_08630

Entner-Doudoroff shunt
1. 6-Phospho-D-gluconate hydro-lyase(2-dehydro-3-deoxy-6-phospho-D-gluconate-forming) (rxn01477_c0), EC 4.2.1.12
   6-Phospho-D-gluconate => H2O + 2-Keto-3-deoxy-6-phosphogluconate  (cytosol)
   Genes: NOEMGP_08400 or NOEMGP_12845
2. 6-Phospho-D-gluconate hydro-lyase(2-dehydro-3-deoxy-6-phospho-D-gluconate-forming) (rxn15296_c0), EC 4.2.1.12
   6-Phospho-D-gluconate => H2O + 2-Dehydro-3-deoxy-D-galactonate 6-phosphate  (cytosol)
   Genes: NOEMGP_08400 or NOEMGP_12845

geranylgeranyl diphosphate biosynthesis
1. trans,trans-Farnesyl-diphosphate:isopentenyl-diphosphate farnesyltranstransferase (rxn01486_c0), EC 2.5.1.29
   Isopentenyldiphosphate + Farnesyldiphosphate => H+ + PPi + Geranylgeranyl diphosphate  (cytosol)
   Genes: NOEMGP_07475

fusicoccin A biosynthesis
1. trans,trans-Farnesyl-diphosphate:isopentenyl-diphosphate farnesyltranstransferase (rxn01486_c0), EC 2.5.1.29
   Isopentenyldiphosphate + Farnesyldiphosphate => H+ + PPi + Geranylgeranyl diphosphate  (cytosol)
   Genes: NOEMGP_07475

plaunotol biosynthesis
1. trans,trans-Farnesyl-diphosphate:isopentenyl-diphosphate farnesyltranstransferase (rxn01486_c0), EC 2.5.1.29
   Isopentenyldiphosphate + Farnesyldiphosphate => H+ + PPi + Geranylgeranyl diphosphate  (cytosol)
   Genes: NOEMGP_07475

paspaline biosynthesis
1. trans,trans-Farnesyl-diphosphate:isopentenyl-diphosphate farnesyltranstransferase (rxn01486_c0), EC 2.5.1.29
   Isopentenyldiphosphate + Farnesyldiphosphate => H+ + PPi + Geranylgeranyl diphosphate  (cytosol)
   Genes: NOEMGP_07475

brassicicene C biosynthesis
1. trans,trans-Farnesyl-diphosphate:isopentenyl-diphosphate farnesyltranstransferase (rxn01486_c0), EC 2.5.1.29
   Isopentenyldiphosphate + Farnesyldiphosphate => H+ + PPi + Geranylgeranyl diphosphate  (cytosol)
   Genes: NOEMGP_07475

ophiobolin F biosynthesis
1. trans,trans-Farnesyl-diphosphate:isopentenyl-diphosphate farnesyltranstransferase (rxn01486_c0), EC 2.5.1.29
   Isopentenyldiphosphate + Farnesyldiphosphate => H+ + PPi + Geranylgeranyl diphosphate  (cytosol)
   Genes: NOEMGP_07475

methyl phomopsenoate biosynthesis
1. trans,trans-Farnesyl-diphosphate:isopentenyl-diphosphate farnesyltranstransferase (rxn01486_c0), EC 2.5.1.29
   Isopentenyldiphosphate + Farnesyldiphosphate => H+ + PPi + Geranylgeranyl diphosphate  (cytosol)
   Genes: NOEMGP_07475

stellatic acid biosynthesis
1. trans,trans-Farnesyl-diphosphate:isopentenyl-diphosphate farnesyltranstransferase (rxn01486_c0), EC 2.5.1.29
   Isopentenyldiphosphate + Farnesyldiphosphate => H+ + PPi + Geranylgeranyl diphosphate  (cytosol)
   Genes: NOEMGP_07475

fructose degradation
1. ATP:D-fructose-1-phosphate 6-phosphotransferase (rxn01492_c0), EC 2.7.1.56
   ATP + D-fructose-1-phosphate => H+ + ADP + D-fructose-1,6-bisphosphate  (cytosol)
   Genes: NOEMGP_07300
2. ATP:D-tagatose-6-phosphate 1-phosphotransferase (rxn02314_c0), EC 2.7.1.11
   ATP + D-Tagatose 6-phosphate => H+ + ADP + D-Tagatose 1,6-biphosphate  (cytosol)
   Genes: NOEMGP_07300 or NOEMGP_12630 or NOEMGP_18635

L-lysine degradation IV
1. succinyl-CoA:3-hydroxy-3-methylglutarate CoA-transferase (rxn01503_c0), EC 2.8.3.13
   Succinyl-CoA + Meglutol <=> Succinate + HMG-CoA  (cytosol)
   Genes: NOEMGP_11080

ferrichrome A biosynthesis
1. (S)-3-Hydroxy-3-methylglutaryl-CoA hydro-lyase (trans-3-methylglutaconyl-CoA-forming) (rxn01504_c0), EC 4.2.1.18
   HMG-CoA <=> H2O + 3-Methylglutaconyl-CoA  (cytosol)
   Genes: NOEMGP_10640 or NOEMGP_10675 or NOEMGP_14210 or NOEMGP_15035

N-acetylneuraminate and N-acetylmannosamine degradation I
1. N-Acetyl-D-glucosamine 6-phosphate 2-epimerase (rxn01506_c0), EC 5.1.3.9
   N-Acetyl-D-glucosamine 6-phosphate <=> N-Acetylmannosamine 6-phosphate  (cytosol)
   Genes: NOEMGP_18040
2. N-Acyl-D-glucosamine 6-phosphate 2-epimerase (rxn06240_c0), EC 5.1.3.9
   N-Acyl-D-mannosamine 6-phosphate <=> N-Acyl-D-glucosamine 6-phosphate  (cytosol)
   Genes: NOEMGP_18040

dTDP-D-forosamine biosynthesis
1. dTTP:alpha-D-glucose-1-phosphate thymidylyltransferase (rxn01675_c0), EC 2.7.7.24
   Glucose-1-phosphate + TTP <=> PPi + dTDPglucose  (cytosol)
   Genes: NOEMGP_04110 or NOEMGP_10780
2. dTDPglucose 4,6-hydro-lyase (rxn01997_c0), EC 4.2.1.46
   dTDPglucose => H2O + dTDP-4-oxo-6-deoxy-D-glucose  (cytosol)
   Genes: NOEMGP_04105 or NOEMGP_10775

dTDP-3-acetamido-alpha-D-fucose biosynthesis
1. dTTP:alpha-D-glucose-1-phosphate thymidylyltransferase (rxn01675_c0), EC 2.7.7.24
   Glucose-1-phosphate + TTP <=> PPi + dTDPglucose  (cytosol)
   Genes: NOEMGP_04110 or NOEMGP_10780
2. dTDPglucose 4,6-hydro-lyase (rxn01997_c0), EC 4.2.1.46
   dTDPglucose => H2O + dTDP-4-oxo-6-deoxy-D-glucose  (cytosol)
   Genes: NOEMGP_04105 or NOEMGP_10775

dTDP-D-olivose, dTDP-D-oliose and dTDP-D-mycarose biosynthesis
1. dTTP:alpha-D-glucose-1-phosphate thymidylyltransferase (rxn01675_c0), EC 2.7.7.24
   Glucose-1-phosphate + TTP <=> PPi + dTDPglucose  (cytosol)
   Genes: NOEMGP_04110 or NOEMGP_10780
2. dTDPglucose 4,6-hydro-lyase (rxn01997_c0), EC 4.2.1.46
   dTDPglucose => H2O + dTDP-4-oxo-6-deoxy-D-glucose  (cytosol)
   Genes: NOEMGP_04105 or NOEMGP_10775

dTDP-L-olivose biosynthesis
1. dTTP:alpha-D-glucose-1-phosphate thymidylyltransferase (rxn01675_c0), EC 2.7.7.24
   Glucose-1-phosphate + TTP <=> PPi + dTDPglucose  (cytosol)
   Genes: NOEMGP_04110 or NOEMGP_10780
2. dTDPglucose 4,6-hydro-lyase (rxn01997_c0), EC 4.2.1.46
   dTDPglucose => H2O + dTDP-4-oxo-6-deoxy-D-glucose  (cytosol)
   Genes: NOEMGP_04105 or NOEMGP_10775

dTDP-L-mycarose biosynthesis
1. dTTP:alpha-D-glucose-1-phosphate thymidylyltransferase (rxn01675_c0), EC 2.7.7.24
   Glucose-1-phosphate + TTP <=> PPi + dTDPglucose  (cytosol)
   Genes: NOEMGP_04110 or NOEMGP_10780
2. dTDPglucose 4,6-hydro-lyase (rxn01997_c0), EC 4.2.1.46
   dTDPglucose => H2O + dTDP-4-oxo-6-deoxy-D-glucose  (cytosol)
   Genes: NOEMGP_04105 or NOEMGP_10775

dTDP-L-megosamine biosynthesis
1. dTTP:alpha-D-glucose-1-phosphate thymidylyltransferase (rxn01675_c0), EC 2.7.7.24
   Glucose-1-phosphate + TTP <=> PPi + dTDPglucose  (cytosol)
   Genes: NOEMGP_04110 or NOEMGP_10780
2. dTDPglucose 4,6-hydro-lyase (rxn01997_c0), EC 4.2.1.46
   dTDPglucose => H2O + dTDP-4-oxo-6-deoxy-D-glucose  (cytosol)
   Genes: NOEMGP_04105 or NOEMGP_10775

dTDP-4-O-demethyl-beta-L-noviose biosynthesis
1. dTTP:alpha-D-glucose-1-phosphate thymidylyltransferase (rxn01675_c0), EC 2.7.7.24
   Glucose-1-phosphate + TTP <=> PPi + dTDPglucose  (cytosol)
   Genes: NOEMGP_04110 or NOEMGP_10780
2. dTDPglucose 4,6-hydro-lyase (rxn01997_c0), EC 4.2.1.46
   dTDPglucose => H2O + dTDP-4-oxo-6-deoxy-D-glucose  (cytosol)
   Genes: NOEMGP_04105 or NOEMGP_10775

dTDP-D-beta-fucofuranose biosynthesis
1. dTTP:alpha-D-glucose-1-phosphate thymidylyltransferase (rxn01675_c0), EC 2.7.7.24
   Glucose-1-phosphate + TTP <=> PPi + dTDPglucose  (cytosol)
   Genes: NOEMGP_04110 or NOEMGP_10780
2. dTDPglucose 4,6-hydro-lyase (rxn01997_c0), EC 4.2.1.46
   dTDPglucose => H2O + dTDP-4-oxo-6-deoxy-D-glucose  (cytosol)
   Genes: NOEMGP_04105 or NOEMGP_10775

dTDP-N-acetylthomosamine biosynthesis
1. dTTP:alpha-D-glucose-1-phosphate thymidylyltransferase (rxn01675_c0), EC 2.7.7.24
   Glucose-1-phosphate + TTP <=> PPi + dTDPglucose  (cytosol)
   Genes: NOEMGP_04110 or NOEMGP_10780
2. dTDPglucose 4,6-hydro-lyase (rxn01997_c0), EC 4.2.1.46
   dTDPglucose => H2O + dTDP-4-oxo-6-deoxy-D-glucose  (cytosol)
   Genes: NOEMGP_04105 or NOEMGP_10775

dTDP-3-acetamido-3,6-dideoxy-alpha-D-glucose biosynthesis
1. dTTP:alpha-D-glucose-1-phosphate thymidylyltransferase (rxn01675_c0), EC 2.7.7.24
   Glucose-1-phosphate + TTP <=> PPi + dTDPglucose  (cytosol)
   Genes: NOEMGP_04110 or NOEMGP_10780
2. dTDPglucose 4,6-hydro-lyase (rxn01997_c0), EC 4.2.1.46
   dTDPglucose => H2O + dTDP-4-oxo-6-deoxy-D-glucose  (cytosol)
   Genes: NOEMGP_04105 or NOEMGP_10775

dTDP-6-deoxy-alpha-D-allose biosynthesis
1. dTTP:alpha-D-glucose-1-phosphate thymidylyltransferase (rxn01675_c0), EC 2.7.7.24
   Glucose-1-phosphate + TTP <=> PPi + dTDPglucose  (cytosol)
   Genes: NOEMGP_04110 or NOEMGP_10780
2. dTDPglucose 4,6-hydro-lyase (rxn01997_c0), EC 4.2.1.46
   dTDPglucose => H2O + dTDP-4-oxo-6-deoxy-D-glucose  (cytosol)
   Genes: NOEMGP_04105 or NOEMGP_10775

dTDP-alpha-D-mycaminose biosynthesis
1. dTTP:alpha-D-glucose-1-phosphate thymidylyltransferase (rxn01675_c0), EC 2.7.7.24
   Glucose-1-phosphate + TTP <=> PPi + dTDPglucose  (cytosol)
   Genes: NOEMGP_04110 or NOEMGP_10780
2. dTDPglucose 4,6-hydro-lyase (rxn01997_c0), EC 4.2.1.46
   dTDPglucose => H2O + dTDP-4-oxo-6-deoxy-D-glucose  (cytosol)
   Genes: NOEMGP_04105 or NOEMGP_10775

dTDP-beta-L-4-epi-vancosamine biosynthesis
1. dTTP:alpha-D-glucose-1-phosphate thymidylyltransferase (rxn01675_c0), EC 2.7.7.24
   Glucose-1-phosphate + TTP <=> PPi + dTDPglucose  (cytosol)
   Genes: NOEMGP_04110 or NOEMGP_10780
2. dTDPglucose 4,6-hydro-lyase (rxn01997_c0), EC 4.2.1.46
   dTDPglucose => H2O + dTDP-4-oxo-6-deoxy-D-glucose  (cytosol)
   Genes: NOEMGP_04105 or NOEMGP_10775

dTDP-beta-L-digitoxose biosynthesis
1. dTTP:alpha-D-glucose-1-phosphate thymidylyltransferase (rxn01675_c0), EC 2.7.7.24
   Glucose-1-phosphate + TTP <=> PPi + dTDPglucose  (cytosol)
   Genes: NOEMGP_04110 or NOEMGP_10780
2. dTDPglucose 4,6-hydro-lyase (rxn01997_c0), EC 4.2.1.46
   dTDPglucose => H2O + dTDP-4-oxo-6-deoxy-D-glucose  (cytosol)
   Genes: NOEMGP_04105 or NOEMGP_10775

dTDP-D-ravidosamine and dTDP-4-acetyl-D-ravidosamine biosynthesis
1. dTTP:alpha-D-glucose-1-phosphate thymidylyltransferase (rxn01675_c0), EC 2.7.7.24
   Glucose-1-phosphate + TTP <=> PPi + dTDPglucose  (cytosol)
   Genes: NOEMGP_04110 or NOEMGP_10780
2. dTDPglucose 4,6-hydro-lyase (rxn01997_c0), EC 4.2.1.46
   dTDPglucose => H2O + dTDP-4-oxo-6-deoxy-D-glucose  (cytosol)
   Genes: NOEMGP_04105 or NOEMGP_10775